Carbon fixation in photosynthetic organisms in Streptococcus pneumoniae (strain JJA)
Subsystem of Path2Models BMID000000140456, a genome-scale metabolic model of Streptococcus pneumoniae (strain JJA). It holds 18 reactions and 22 genes.
The model assigns no subsystems; reactions are grouped by the KEGG pathway of their KEGG reaction, so a group may be only a fragment of its pathway. Arrows are two-way because the pipeline did not curate directions.

1. D-fructose-1,6-bisphosphate D-glyceraldehyde-3-phosphate-lyase (glycerone-phosphate-forming), EC 4.1.2.13
   D-fructofuranose 1,6-bisphosphate(4-) <-> D-glyceraldehyde 3-phosphate + glycerone phosphate  (intracellular)
   Genes: SPJ_0557 or MetaCyc_GI12_546_MONOMER

2. D-glyceraldehyde-3-phosphate:NAD+ oxidoreductase (phosphorylating), EC 1.2.1.12, 1.2.1.13, 1.2.1.59
   H(+) + NADH(2-) + 3-phosphonato-D-glyceroyl phosphate(4-) <-> D-glyceraldehyde 3-phosphate + NAD(+) + phosphate  (intracellular)
   Genes: SPJ_2020 or MetaCyc_GI12_1985_MONOMER

3. D-glyceraldehyde-3-phosphate aldose-ketose-isomerase, EC 5.3.1.1
   glycerone phosphate <-> D-glyceraldehyde 3-phosphate  (intracellular)
   Genes: SPJ_1480 or MetaCyc_GI12_1450_MONOMER

4. Sedoheptulose-7-phosphate:D-glyceraldehyde-3-phosphate glycolaldehyde transferase, EC 2.2.1.1
   sedoheptulose 7-phosphate(2-) + D-glyceraldehyde 3-phosphate <-> D-xylulose 5-phosphate(2-) + D-ribose 5-phosphate  (intracellular)
   Genes: SPJ_2036 or SPJ_2152 or SPJ_2153 or MetaCyc_GI12_2001_MONOMER

5. D-ribose-5-phosphate aldose-ketose-isomerase, EC 5.3.1.20, 5.3.1.6
   D-ribulose 5-phosphate(2-) <-> D-ribose 5-phosphate  (intracellular)
   Genes: SPJ_0766 or MetaCyc_GI12_750_MONOMER

6. D-Ribulose-5-phosphate 3-epimerase, EC 5.1.3.1
   D-xylulose 5-phosphate(2-) <-> D-ribulose 5-phosphate(2-)  (intracellular)
   Genes: SPJ_1975 or MetaCyc_GI12_1940_MONOMER

7. ATP:D-ribulose-5-phosphate 1-phosphotransferase, EC 2.7.1.19
   H(+) + D-ribulose 1,5-bisphosphate(4-) + ADP <-> D-ribulose 5-phosphate(2-) + ATP  (intracellular)
   Genes: MetaCyc_GI12_212_MONOMER

8. D-Fructose 6-phosphate:D-glyceraldehyde-3-phosphate glycolaldehyde transferase, EC 2.2.1.1
   D-xylulose 5-phosphate(2-) + D-erythrose 4-phosphate(2-) <-> D-glyceraldehyde 3-phosphate + beta-D-fructofuranose 6-phosphate(2-)  (intracellular)
   Genes: SPJ_2036 or SPJ_2152 or SPJ_2153 or MetaCyc_GI12_2001_MONOMER

9. D-glyceraldehyde-3-phosphate:NADP+ oxidoreductase (phosphorylating), EC 1.2.1.13, 1.2.1.59
   H(+) + 3-phosphonato-D-glyceroyl phosphate(4-) + NADPH <-> NADP(+) + D-glyceraldehyde 3-phosphate + phosphate  (intracellular)
   Genes: SPJ_2020

10. D-Xylulose 5-phosphate D-glyceraldehyde-3-phosphate-lyase (adding phosphate; acetyl-phosphate-forming), EC 4.1.2.22, 4.1.2.9
   H2O + acetyl phosphate(2-) + D-glyceraldehyde 3-phosphate <-> D-xylulose 5-phosphate(2-) + phosphate  (intracellular)

11. D-Fructose-1,6-bisphosphate 1-phosphohydrolase, EC 3.1.3.11
   H2O + D-fructofuranose 1,6-bisphosphate(4-) <-> beta-D-fructofuranose 6-phosphate(2-) + phosphate  (intracellular)
   Genes: SPJ_0837

12. (S)-malate:NAD+ oxidoreductase, EC 1.1.1.299, 1.1.1.37, 1.1.1.38
   H(+) + NADH(2-) + oxaloacetate <-> NAD(+) + (S)-malate  (intracellular)
   Genes: MetaCyc_GI12_1112_MONOMER

13. Sedoheptulose 1,7-bisphosphate D-glyceraldehyde-3-phosphate-lyase, EC 4.1.2.-, 4.1.2.13
   D-erythrose 4-phosphate(2-) + glycerone phosphate <-> sedoheptulose 1,7-bisphosphate(4-)  (intracellular)
   Genes: SPJ_0557

14. ATP:3-phospho-D-glycerate 1-phosphotransferase, EC 2.7.2.3
   3-phosphonato-D-glyceroyl phosphate(4-) + ADP <-> 3-phospho-D-glycerate + ATP  (intracellular)
   Genes: SPJ_0468 or MetaCyc_GI12_458_MONOMER

15. L-Alanine:2-oxoglutarate aminotransferase, EC 2.6.1.2
   pyruvate + L-glutamate <-> 2-oxoglutarate + L-alanine zwitterion  (intracellular)
   Genes: SPJ_1987

16. L-Aspartate:2-oxoglutarate aminotransferase, EC 2.6.1.1
   oxaloacetate + L-glutamate <-> 2-oxoglutarate + L-aspartate(1-)  (intracellular)
   Genes: SPJ_1987 or MetaCyc_GI12_1418_MONOMER

17. phosphate:oxaloacetate carboxy-lyase (adding phosphate;phosphoenolpyruvate-forming), EC 4.1.1.31
   H(+) + oxaloacetate + phosphate <-> CO(2) + H2O + phosphoenolpyruvate  (intracellular)
   Genes: SPJ_1006

18. ATP:oxaloacetate carboxy-lyase (transphosphorylating;phosphoenolpyruvate-forming), EC 4.1.1.49
   CO(2) + ADP + phosphoenolpyruvate <-> ATP + oxaloacetate  (intracellular)
   Genes: SPJ_1006

Genes: SPJ_0557, MetaCyc_GI12_546_MONOMER, SPJ_2020, MetaCyc_GI12_1985_MONOMER, SPJ_1480, MetaCyc_GI12_1450_MONOMER, SPJ_0468, MetaCyc_GI12_458_MONOMER, SPJ_2036, SPJ_2152, SPJ_2153, MetaCyc_GI12_2001_MONOMER, SPJ_0766, MetaCyc_GI12_750_MONOMER, SPJ_1975, MetaCyc_GI12_1940_MONOMER, SPJ_1987, SPJ_1006, SPJ_0837, MetaCyc_GI12_1418_MONOMER, MetaCyc_GI12_212_MONOMER, MetaCyc_GI12_1112_MONOMER